Benzoate degradation in Mycobacterium abscessus 5S 0921
Subsystem of AGORA2 Mycobacterium abscessus 5S 0921, a genome-scale metabolic model of Mycobacterium abscessus 5S 0921, version 2.01. It holds 5 reactions and 7 genes.
Reactions are grouped by the subsystem they have in other AGORA2 strains.

reaction | equation | compartment | EC | gene rule | PMID
2HMCOXT: 4-oxalocrotonate tautomerase | 2-Hydroxymuconate ⇌ 4-Oxalocrotonate | cytoplasm | 5.3.2.6 | HK06_RS25165 | -
BZ12DOX: benzoate 1,2-dioxygenase | benzoate + H+ + NADH + O2 → cis-1,2-dihydroxycyclohexa-3,5-diene-1-carboxylate + NAD+ | cytoplasm | 1.14.12.10 | HK06_RS0125930 | -
BZ12DOXy: Benzoate 1,2-dioxygenase, NADP | benzoate + H+ + NADPH + O2 → cis-1,2-dihydroxycyclohexa-3,5-diene-1-carboxylate + NADP+ | cytoplasm | 1.14.12.10 | HK06_RS0125930 | -
OXOAEL: 3-oxoadipate enol-lactone hydrolase | 5-Oxo-4,5-dihydrofuran-2-acetate + H2O → 3-Oxoadipate + H+ | cytoplasm | 3.1.1.24 | HK06_RS05710 or HK06_RS05700 or HK06_RS24290 or HK06_RS00955 | -
PCAB: 2-Carboxy-2,5-dihydro-5-oxofuran-2-acetate lyase (decyclizing) | 2-Carboxy-2,5-dihydro-5-oxofuran-2-acetate ⇌ 3-Carboxy-cis,cis-muconate + H+ | cytoplasm | 5.5.1.2 | HK06_RS24655 | -

Genes: HK06_RS25165, HK06_RS0125930, HK06_RS05710, HK06_RS05700, HK06_RS24290, HK06_RS00955, HK06_RS24655